A KEGG organism pathway
Organism: Hyphomicrobium denitrificans 1NES1 (Prokaryotes > Bacteria > Alphaproteobacteria > Hyphomicrobium)
Genes are placed on KEGG's reference pathway by orthology. The organism may not use every step.
Only part of this genome's gene assignments is listed here.

## Reaction sequence 1
Step 1: Phosphoenolpyruvate + D-Erythrose 4-phosphate => 2-Dehydro-3-deoxy-D-arabino-heptonate 7-phosphate. Phosphoenolpyruvate + D-Erythrose 4-phosphate + H2O <=> 2-Dehydro-3-deoxy-D-arabino-heptonate 7-phosphate + Orthophosphate (R01826, EC 2.5.1.54). Catalysed by 3-deoxy-7-phosphoheptulonate synthase: HYPDE_31053.
Step 2: 2-Dehydro-3-deoxy-D-arabino-heptonate 7-phosphate => 3-Dehydroquinate. 2-Dehydro-3-deoxy-D-arabino-heptonate 7-phosphate <=> 3-Dehydroquinate + Orthophosphate (R03083, EC 4.2.3.4). Catalysed by shikimate kinase / 3-dehydroquinate synthase: HYPDE_39028.
Step 3: 3-Dehydroquinate <=> 3-Dehydroshikimate. 3-Dehydroquinate <=> 3-Dehydroshikimate + H2O (R03084, EC 4.2.1.10). Catalysed by 3-dehydroquinate dehydratase II: HYPDE_27678.
Step 4: 3-Dehydroshikimate <=> Shikimate. Shikimate + NADP+ <=> 3-Dehydroshikimate + NADPH + H+ (R02413, EC 1.1.1.25). Catalysed by shikimate dehydrogenase: aroE (HYPDE_39698).
Step 5: Shikimate => Shikimate 3-phosphate. ATP + Shikimate <=> ADP + Shikimate 3-phosphate (R02412, EC 2.7.1.71). Catalysed by shikimate kinase / 3-dehydroquinate synthase: HYPDE_39028.
Step 6: Shikimate 3-phosphate <=> 5-O-(1-Carboxyvinyl)-3-phosphoshikimate. Phosphoenolpyruvate + Shikimate 3-phosphate <=> Orthophosphate + 5-O-(1-Carboxyvinyl)-3-phosphoshikimate (R03460, EC 2.5.1.19). Catalysed by 3-phosphoshikimate 1-carboxyvinyltransferase: HYPDE_34623.
Step 7: 5-O-(1-Carboxyvinyl)-3-phosphoshikimate => Chorismate. 5-O-(1-Carboxyvinyl)-3-phosphoshikimate <=> Chorismate + Orthophosphate (R01714, EC 4.2.3.5). Catalysed by chorismate synthase: HYPDE_28653.

## Reaction sequence 2
Step 1: Chorismate => Anthranilate. Chorismate + Ammonia <=> Anthranilate + Pyruvate + H2O (R00985, EC 4.1.3.27). Catalysed by anthranilate synthase component I: HYPDE_31418; anthranilate synthase component II: HYPDE_31428. Alternatively: Chorismate + L-Glutamine <=> Anthranilate + Pyruvate + L-Glutamate (R00986, EC 4.1.3.27). Catalysed by anthranilate synthase component I: HYPDE_31418; anthranilate synthase component II: HYPDE_31428.
Step 2: Anthranilate <=> N-(5-Phospho-D-ribosyl)anthranilate. N-(5-Phospho-D-ribosyl)anthranilate + Diphosphate <=> Anthranilate + 5-Phospho-alpha-D-ribose 1-diphosphate (R01073, EC 2.4.2.18). Catalysed by anthranilate phosphoribosyltransferase: trpD (HYPDE_31433).
Step 3: N-(5-Phospho-D-ribosyl)anthranilate <=> 1-(2-Carboxyphenylamino)-1-deoxy-D-ribulose 5-phosphate (R03509, EC 5.3.1.24). Catalysed by phosphoribosylanthranilate isomerase: HYPDE_34578; phosphoribosyl isomerase A: HYPDE_31278.
Step 4: 1-(2-Carboxyphenylamino)-1-deoxy-D-ribulose 5-phosphate <=> Indoleglycerol phosphate. 1-(2-Carboxyphenylamino)-1-deoxy-D-ribulose 5-phosphate <=> Indoleglycerol phosphate + CO2 + H2O (R03508, EC 4.1.1.48). Catalysed by indole-3-glycerol phosphate synthase: HYPDE_31438.
Step 5: Indoleglycerol phosphate <=> L-Tryptophan. L-Serine + Indoleglycerol phosphate <=> L-Tryptophan + D-Glyceraldehyde 3-phosphate + H2O (R02722, EC 4.2.1.20). Catalysed by tryptophan synthase alpha chain: trpA (HYPDE_34563); tryptophan synthase beta chain: HYPDE_34573.

## Further reactions
* Prephenate => Phenylpyruvate. Prephenate <=> Phenylpyruvate + H2O + CO2 (R01373, EC 4.2.1.51). Catalysed by prephenate dehydratase: HYPDE_37403.
* Phenylpyruvate <=> L-Phenylalanine. L-Phenylalanine + 2-Oxoglutarate <=> Phenylpyruvate + L-Glutamate (R00694, EC 2.6.1.1, 2.6.1.9). Catalysed by aspartate aminotransferase: HYPDE_35948; histidinol-phosphate aminotransferase: HYPDE_34053, HYPDE_37578.
* Prephenate <=> 3-(4-Hydroxyphenyl)pyruvate. Prephenate + NAD+ <=> 3-(4-Hydroxyphenyl)pyruvate + CO2 + NADH + H+ (R01728, EC 1.3.1.12). Catalysed by cyclohexadieny/prephenate dehydrogenase: HYPDE_37573.
* 3-(4-Hydroxyphenyl)pyruvate <=> L-Tyrosine. L-Tyrosine + 2-Oxoglutarate <=> 3-(4-Hydroxyphenyl)pyruvate + L-Glutamate (R00734, EC 2.6.1.1, 2.6.1.9). Catalysed by aspartate aminotransferase: HYPDE_35948; histidinol-phosphate aminotransferase: HYPDE_34053, HYPDE_37578.
* L-Arogenate => L-Tyrosine. L-Arogenate + NAD+ <=> L-Tyrosine + CO2 + NADH + H+ (R00732, EC 1.3.1.43). Catalysed by cyclohexadieny/prephenate dehydrogenase: HYPDE_37573.
* L-Arogenate => L-Phenylalanine. L-Arogenate <=> L-Phenylalanine + H2O + CO2 (R00691, EC 4.2.1.51). Catalysed by prephenate dehydratase: HYPDE_37403.
* Indoleglycerol phosphate <=> Indole. Indoleglycerol phosphate <=> Indole + D-Glyceraldehyde 3-phosphate (R02340, EC 4.2.1.20). Catalysed by tryptophan synthase alpha chain: trpA; tryptophan synthase beta chain: HYPDE_34573.
* Indole => L-Tryptophan. L-Serine + Indole <=> L-Tryptophan + H2O (R00674, EC 4.2.1.20). Catalysed by tryptophan synthase alpha chain: trpA; tryptophan synthase beta chain: HYPDE_34573.

Name of this pathway: Phenylalanine, tyrosine and tryptophan biosynthesis - Hyphomicrobium denitrificans 1NES1
KEGG pathway hdt00400
Class: Metabolism > Amino acid metabolism

## Modules complete in this genome
* Shikimate pathway, phosphoenolpyruvate + erythrose-4P => chorismate (M00022)
* Tryptophan biosynthesis, chorismate => tryptophan (M00023)
